A KEGG organism pathway
Organism: Alteromonas sp. BL110 (Prokaryotes > Bacteria > other Gammaproteobacteria > Alteromonas)
The steps and any description are KEGG's general ones. This genome's genes are matched to them by orthology.
Only part of this genome's gene assignments is listed here.

## Reactions
* 5,10-Methylenetetrahydrofolate <=> 5,10-Methenyltetrahydrofolate. 5,10-Methylenetetrahydrofolate + NADP+ <=> 5,10-Methenyltetrahydrofolate + NADPH (R01220, EC 1.5.1.5). Catalysed by methylenetetrahydrofolate dehydrogenase (NADP+) / methenyltetrahydrofolate cyclohydrolase: folD (D1814_14020).
* 5,10-Methenyltetrahydrofolate <=> 10-Formyltetrahydrofolate. 5,10-Methenyltetrahydrofolate + H2O <=> 10-Formyltetrahydrofolate + H+ (R01655, EC 3.5.4.9). Catalysed by methylenetetrahydrofolate dehydrogenase (NADP+) / methenyltetrahydrofolate cyclohydrolase: folD.
* Choline => Betaine aldehyde. Choline + Acceptor <=> Betaine aldehyde + Reduced acceptor (R01025, EC 1.1.99.1). Catalysed by choline dehydrogenase: betA (D1814_13390).
* Tetrahydrofolate <=> 5,10-Methylenetetrahydrofolate. [Protein]-S8-aminomethyldihydrolipoyllysine + Tetrahydrofolate <=> Dihydrolipoylprotein + 5,10-Methylenetetrahydrofolate + Ammonia (R04125, EC 2.1.2.10). Catalysed by glycine cleavage system T protein (aminomethyltransferase): gcvT (D1814_12970).
* 5,10-Methenyltetrahydrofolate => Folinic acid. Folinic acid <=> 5,10-Methenyltetrahydrofolate + H2O (R02300, EC 2.1.2.10). Catalysed by glycine cleavage system T protein (aminomethyltransferase): gcvT.
* 10-Formyltetrahydrofolate => Tetrahydrofolate. 10-Formyltetrahydrofolate + H2O <=> Formate + Tetrahydrofolate (R00944, EC 3.5.1.10). Catalysed by formyltetrahydrofolate deformylase: purU (D1814_05795).
* 10-Formyltetrahydrofolate <=> Tetrahydrofolate. 10-Formyltetrahydrofolate + 1-(5'-Phosphoribosyl)-5-amino-4-imidazolecarboxamide <=> Tetrahydrofolate + 1-(5'-Phosphoribosyl)-5-formamido-4-imidazolecarboxamide (R04560, EC 2.1.2.3). Catalysed by phosphoribosylaminoimidazolecarboxamide formyltransferase / IMP cyclohydrolase: purH (D1814_08315).

## Other genes on the map
* lpdA (D1814_12820): dihydrolipoyl dehydrogenase [K00382; EC 1.8.1.4]
* gcvH (D1814_12975): glycine cleavage system H protein [K02437]

The pathway described above: One carbon pool by folate - Alteromonas sp. BL110
KEGG pathway alta00670
Class: Metabolism > Metabolism of cofactors and vitamins
